AGORA2 Bacteroides vulgatus ERR2221256: Thiamine metabolism
Organism: Bacteroides vulgatus ERR2221256
8 reactions and 9 genes.

reaction | equation | compartment | EC | gene rule | PMID
AHMMPS: 4-amino-5-hydroxymethyl-2-methylpyrimidine synthetase | 5-amino-1-(5-phospho-D-ribosyl)imidazole + H2O => 4-Amino-5-hydroxymethyl-2-methylpyrimidine + glycolaldehyde + 0.5 O2 + phosphate | cytosol | - | ERR2221256.contigs.RAST.CDS.461 | -
HMPK1: hydroxymethylpyrimidine kinase (ATP) | 4-Amino-5-hydroxymethyl-2-methylpyrimidine + ATP => 4-Amino-2-methyl-5-phosphomethylpyrimidine + ADP + H+ | cytosol | 2.7.1.49 | ERR2221256.contigs.RAST.CDS.4341 | -
PMPK: phosphomethylpyrimidine kinase | 4-Amino-2-methyl-5-phosphomethylpyrimidine + ATP => 2-Methyl-4-amino-5-hydroxymethylpyrimidine diphosphate + ADP | cytosol | 2.7.4.7 | ERR2221256.contigs.RAST.CDS.4341 | -
TMPPP: thiamine-phosphate diphosphorylase | 2-Methyl-4-amino-5-hydroxymethylpyrimidine diphosphate + 4-Methyl-5-(2-phosphoethyl)-thiazole + H+ => Diphosphate + Thiamin monophosphate | cytosol | 2.5.1.3 | ERR2221256.contigs.RAST.CDS.459 | -
TMPK: thiamine-phosphate kinase | ATP + Thiamin monophosphate => ADP + Thiamine diphosphate | cytosol | 2.7.4.16 | ERR2221256.contigs.RAST.CDS.397 | -
AMPMS2: 4-amino-2-methyl-5-phosphomethylpyrimidine synthetase | 5-amino-1-(5-phospho-D-ribosyl)imidazole + H2O + NAD+ => 4-Amino-2-methyl-5-phosphomethylpyrimidine + 2 Formate + 3 H+ + NADH | cytosol | - | - | -
THZPSN: thiazole phosphate synthesis | ATP + L-cysteine + 1-deoxy-D-xylulose 5-phosphate + L-tyrosine => 4-Hydroxy-benzyl alcohol + 4-Methyl-5-(2-phosphoethyl)-thiazole + L-alanine + AMP + CO2 + H2O + H+ + Diphosphate | cytosol | - | ERR2221256.contigs.RAST.CDS.458 and ERR2221256.contigs.RAST.CDS.465 and unknown gene and ERR2221256.contigs.RAST.CDS.460 and ERR2221256.contigs.RAST.CDS.2467 and unknown gene | -
TMDPK: Thiamin Pyrophosphokinase (Ec 2.7.6.2) | ATP + Thiamin => AMP + H+ + Thiamine diphosphate | cytosol | 2.7.6.2 | ERR2221256.contigs.RAST.CDS.1720 | -

Genes: ERR2221256.contigs.RAST.CDS.461, ERR2221256.contigs.RAST.CDS.4341, ERR2221256.contigs.RAST.CDS.458, ERR2221256.contigs.RAST.CDS.465, ERR2221256.contigs.RAST.CDS.460, ERR2221256.contigs.RAST.CDS.2467, ERR2221256.contigs.RAST.CDS.1720, ERR2221256.contigs.RAST.CDS.397, ERR2221256.contigs.RAST.CDS.459